# Phenylalanine, tyrosine and tryptophan biosynthesis - Thermoanaerobacterium thermosaccharolyticum M0795
KEGG pathway tto00400
Organism: Thermoanaerobacterium thermosaccharolyticum M0795 (Prokaryotes > Bacteria > Clostridia > Thermoanaerobacterium)
The steps and any description are KEGG's general ones. This genome's genes are matched to them by orthology.
Class: Metabolism > Amino acid metabolism

Shikimate pathway, phosphoenolpyruvate + erythrose-4P => chorismate (module M00022, complete in this genome)
1. Phosphoenolpyruvate + D-Erythrose 4-phosphate => 2-Dehydro-3-deoxy-D-arabino-heptonate 7-phosphate. Phosphoenolpyruvate + D-Erythrose 4-phosphate + H2O <=> 2-Dehydro-3-deoxy-D-arabino-heptonate 7-phosphate + Orthophosphate (R01826, EC 2.5.1.54). Catalysed by 3-deoxy-7-phosphoheptulonate synthase: Thethe_02494, Thethe_01632.
2. 2-Dehydro-3-deoxy-D-arabino-heptonate 7-phosphate => 3-Dehydroquinate. 2-Dehydro-3-deoxy-D-arabino-heptonate 7-phosphate <=> 3-Dehydroquinate + Orthophosphate (R03083, EC 4.2.3.4). Catalysed by 3-dehydroquinate synthase: Thethe_01635.
3. 3-Dehydroquinate <=> 3-Dehydroshikimate. 3-Dehydroquinate <=> 3-Dehydroshikimate + H2O (R03084, EC 4.2.1.10). Catalysed by 3-dehydroquinate dehydratase II: Thethe_01258.
4. 3-Dehydroshikimate <=> Shikimate. Shikimate + NADP+ <=> 3-Dehydroshikimate + NADPH + H+ (R02413, EC 1.1.1.25). Catalysed by shikimate dehydrogenase: Thethe_01241.
5. Shikimate => Shikimate 3-phosphate. ATP + Shikimate <=> ADP + Shikimate 3-phosphate (R02412, EC 2.7.1.71). Catalysed by shikimate kinase: Thethe_01255.
6. Shikimate 3-phosphate <=> 5-O-(1-Carboxyvinyl)-3-phosphoshikimate. Phosphoenolpyruvate + Shikimate 3-phosphate <=> Orthophosphate + 5-O-(1-Carboxyvinyl)-3-phosphoshikimate (R03460, EC 2.5.1.19). Catalysed by 3-phosphoshikimate 1-carboxyvinyltransferase: Thethe_01630.
7. 5-O-(1-Carboxyvinyl)-3-phosphoshikimate => Chorismate. 5-O-(1-Carboxyvinyl)-3-phosphoshikimate <=> Chorismate + Orthophosphate (R01714, EC 4.2.3.5). Catalysed by chorismate synthase: Thethe_01819.

Tryptophan biosynthesis, chorismate => tryptophan (module M00023, complete in this genome)
1. Chorismate => Anthranilate. Chorismate + Ammonia <=> Anthranilate + Pyruvate + H2O (R00985, EC 4.1.3.27). Catalysed by anthranilate synthase component I: Thethe_01177; anthranilate synthase component II: Thethe_01178. Alternatively: Chorismate + L-Glutamine <=> Anthranilate + Pyruvate + L-Glutamate (R00986, EC 4.1.3.27). Catalysed by anthranilate synthase component I: Thethe_01177; anthranilate synthase component II: Thethe_01178.
2. Anthranilate <=> N-(5-Phospho-D-ribosyl)anthranilate. N-(5-Phospho-D-ribosyl)anthranilate + Diphosphate <=> Anthranilate + 5-Phospho-alpha-D-ribose 1-diphosphate (R01073, EC 2.4.2.18). Catalysed by anthranilate phosphoribosyltransferase: Thethe_01179.
3. N-(5-Phospho-D-ribosyl)anthranilate <=> 1-(2-Carboxyphenylamino)-1-deoxy-D-ribulose 5-phosphate (R03509, EC 5.3.1.24). Catalysed by phosphoribosylanthranilate isomerase: Thethe_01181.
4. 1-(2-Carboxyphenylamino)-1-deoxy-D-ribulose 5-phosphate <=> Indoleglycerol phosphate. 1-(2-Carboxyphenylamino)-1-deoxy-D-ribulose 5-phosphate <=> Indoleglycerol phosphate + CO2 + H2O (R03508, EC 4.1.1.48). Catalysed by indole-3-glycerol phosphate synthase: Thethe_01180.
5. Indoleglycerol phosphate <=> L-Tryptophan. L-Serine + Indoleglycerol phosphate <=> L-Tryptophan + D-Glyceraldehyde 3-phosphate + H2O (R02722, EC 4.2.1.20). Catalysed by tryptophan synthase alpha chain: Thethe_01183; tryptophan synthase beta chain: Thethe_01182.

Phenylalanine biosynthesis, chorismate => phenylpyruvate => phenylalanine (module M00024, partly present)
1. Chorismate <=> Prephenate (R01715, EC 5.4.99.5). Catalysed by chorismate mutase: Thethe_02641.
2. Prephenate => Phenylpyruvate. Prephenate <=> Phenylpyruvate + H2O + CO2 (R01373, EC 4.2.1.51). Catalysed by prephenate dehydratase: Thethe_01633.
3. Phenylpyruvate <=> L-Phenylalanine. L-Phenylalanine + 2-Oxoglutarate <=> Phenylpyruvate + L-Glutamate (R00694, EC 2.6.1.1, 2.6.1.9). Catalysed by aspartate aminotransferase: Thethe_01345; histidinol-phosphate aminotransferase: Thethe_00558.

Tyrosine biosynthesis, chorismate => HPP => tyrosine (module M00025, partly present)
1. Chorismate <=> Prephenate. Reaction R01715 (Thethe_02641), as in step 1 of module M00024.
2. Prephenate <=> 3-(4-Hydroxyphenyl)pyruvate. Prephenate + NAD+ <=> 3-(4-Hydroxyphenyl)pyruvate + CO2 + NADH + H+ (R01728, EC 1.3.1.12). Catalysed by prephenate dehydrogenase: Thethe_01631.
3. 3-(4-Hydroxyphenyl)pyruvate <=> L-Tyrosine. L-Tyrosine + 2-Oxoglutarate <=> 3-(4-Hydroxyphenyl)pyruvate + L-Glutamate (R00734, EC 2.6.1.1, 2.6.1.9). Catalysed by aspartate aminotransferase: Thethe_01345; histidinol-phosphate aminotransferase: Thethe_00558.

Further reactions
- L-Arogenate => L-Phenylalanine. L-Arogenate <=> L-Phenylalanine + H2O + CO2 (R00691, EC 4.2.1.51). Catalysed by prephenate dehydratase: Thethe_01633.
- Indoleglycerol phosphate <=> Indole. Indoleglycerol phosphate <=> Indole + D-Glyceraldehyde 3-phosphate (R02340, EC 4.2.1.20). Catalysed by tryptophan synthase alpha chain: Thethe_01183; tryptophan synthase beta chain: Thethe_01182.
- Indole => L-Tryptophan. L-Serine + Indole <=> L-Tryptophan + H2O (R00674, EC 4.2.1.20). Catalysed by tryptophan synthase alpha chain: Thethe_01183; tryptophan synthase beta chain: Thethe_01182.

Modules complete in this genome
- Shikimate pathway, phosphoenolpyruvate + erythrose-4P => chorismate (M00022)
- Tryptophan biosynthesis, chorismate => tryptophan (M00023)
